Path2Models BMID000000142041: Reactions with no subsystem (part 6 of 8)
Organism: Streptococcus pneumoniae (strain AP200)
412 reactions and 2795 genes.

195. MNXR22552_i, EC 1.1.1.-
   NADH(2-) + CO(2) + D-ribulose 5-phosphate(2-) <-> 6-phosphonatooxy-D-gluconate + NAD(+)  (intracellular)

196. MNXR22917_i, EC 1.8.1.4
   H(+) + NADH(2-) + a [2-oxoglutarate dehydrogenase E2 protein] N6-lipoyl-L-lysine <-> a [2-oxoglutarate dehydrogenase E2 protein] N6-dihydrolipoyl-L-lysine + NAD(+)  (intracellular)

197. MNXR63852_i, EC 2.3.1.61
   H(+) + a [2-oxoglutarate dehydrogenase E2 protein] N6-dihydrolipoyl-L-lysine + succinyl-CoA <-> CoA + a [2-oxoglutarate dehydrogenase E2 protein] N6-S-succinyldihydrolipoyl-L-lysine  (intracellular)

198. MNXR19607_i, EC 1.2.4.2
   2 H(+) + a [2-oxoglutarate dehydrogenase E2 protein] N6-lipoyl-L-lysine + 2-oxoglutarate <-> a [2-oxoglutarate dehydrogenase E2 protein] N6-S-succinyldihydrolipoyl-L-lysine + CO(2)  (intracellular)
   Genes: MetaCyc_GHDB_1253_MONOMER or MetaCyc_GHDB_1254_MONOMER

199. MNXR63219_i
   H(+) + a 2(R)-hydroperoxy fatty acid <-> CO(2) + H2O + fatty aldehyde  (intracellular)

200. MNXR36837_i, EC 2.3.1.41
   CO(2) + a 3-oxoacyl-[acp] + holo-[acyl-carrier protein] <-> a 2,3,4-saturated fatty acyl-[acp] + a malonyl-[acp]  (intracellular)
   Genes: MetaCyc_GHDB_434_MONOMER or MetaCyc_GHDB_439_MONOMER

201. MNXR19386_i, EC 2.3.1.180
   CoA + CO(2) + an acetoacetyl-[acp] <-> acetyl-CoA(4-) + a malonyl-[acp]  (intracellular)
   Genes: MetaCyc_GHDB_434_MONOMER or MetaCyc_GHDB_439_MONOMER

202. MNXR62017_i, EC 2.3.1.39
   H(+) + holo-[acyl-carrier protein] + malonyl-CoA <-> CoA + a malonyl-[acp]  (intracellular)
   Genes: MetaCyc_GHDB_437_MONOMER

203. MNXR61851_i, EC 2.3.1.9
   CoA + acetoacetyl-CoA <-> 2 acetyl-CoA(4-)  (intracellular)

204. MNXR61984_i, EC 2.3.3.10
   H2O + acetyl-CoA(4-) + acetoacetyl-CoA <-> H(+) + CoA + (3S)-3-hydroxy-3-methylglutaryl-CoA(5-)  (intracellular)
   Genes: MetaCyc_GHDB_1729_MONOMER

205. MNXR63000_i
   H(+) + CoA + H2O + N-acetylglutaminylglutamine <-> acetyl-CoA(4-) + 2 L-glutamine zwitterion  (intracellular)

206. MNXR63950_i, EC 2.3.1.16, 2.3.1.n11
   CoA + 3-oxo-5,6-dehydrosuberyl-CoA <-> acetyl-CoA(4-) + 2,3-dehydroadipyl-CoA  (intracellular)

207. MNXR63951_i, EC 4.2.1.17
   H2O + 2,3-dehydroadipyl-CoA <-> 3-hydroxyadipyl-CoA  (intracellular)
   Genes: MetaCyc_GHDB_432_MONOMER

208. MNXR63213_i, EC 2.3.1.174
   CoA + 3-oxoadipyl-CoA(5-) <-> acetyl-CoA(4-) + succinyl-CoA  (intracellular)

209. MNXR64196_i, EC 2.3.1.117
   H2O + (S)-2,3,4,5-tetrahydrodipicolinate(2-) + succinyl-CoA <-> CoA + L-2-succinylamino-6-oxoheptanedioate(3-)  (intracellular)
   Genes: MetaCyc_GHDB_2138_MONOMER

210. MNXR61980_i, EC 2.3.1.46
   CoA + O-succinyl-L-homoserinate(1-) <-> L-homoserine zwitterion + succinyl-CoA  (intracellular)
   Genes: MetaCyc_GHDB_1595_MONOMER

211. MNXR61625_i
   CoA + 2-oxoglutarate + NAD(+) <-> NADH(2-) + CO(2) + succinyl-CoA  (intracellular)
   Genes: MetaCyc_GHDB_1050_MONOMER

212. MNXR64187_i, EC 6.2.1.5
   ADP + phosphate + succinyl-CoA <-> CoA + succinate(2-) + ATP  (intracellular)

213. R02508, EC 2.5.1.48
   H(+) + succinate(2-) + cystathionine <-> L-cysteine zwitterion + O-succinyl-L-homoserinate(1-)  (intracellular)
   Genes: SPAP_1547

214. MNXR24160_i, EC 2.8.1.7
   L-cysteine zwitterion + an L-cysteine desulfurase <-> L-alanine zwitterion + an [L-cysteine desulfurase]-S-sulfanyl-L-cysteine  (intracellular)

215. MNXR22265_i
   AMP + an L-cysteine desulfurase + a thiocarboxy-adenylated-[ThiS-Protein] <-> an [L-cysteine desulfurase]-S-sulfanyl-L-cysteine + a carboxy-adenylated-[ThiS sulfur-carrier protein]  (intracellular)

216. MNXR24150_i, EC 4.4.1.-
   H2O + 3-sulfino-L-alanine <-> L-alanine zwitterion + HSO(3)(-)  (intracellular)
   Genes: MetaCyc_GHDB_855_MONOMER or MetaCyc_GHDB_1097_MONOMER

217. MNXR23192_i
   H(+) + HSO(3)(-) <-> HSO(3)(-)  (intracellular)

218. MNXR20243_i, EC 2.5.1.-
   O-phosphonato-L-homoserine(2-) + L-cysteine zwitterion <-> L-cystathionine dizwitterion + phosphate  (intracellular)
   Genes: MetaCyc_GHDB_1545_MONOMER

219. MNXR21031_i
   (5-hydroxyindol-3-yl)acetaldehyde + L-cysteine zwitterion <-> 5-hydroxyindole thiazolidine carboxylate + H2O  (intracellular)

220. MNXR52112_i, EC 1.3.5.4
   succinate(2-) + a menaquinone <-> a menaquinol + fumarate(2-)  (intracellular)

221. MNXR52452_i, EC 1.1.5.4
   a menaquinol + oxaloacetate <-> a menaquinone + (S)-malate  (intracellular)

222. MNXR37177_i, EC 1.1.5.4
   a quinone + (S)-malate <-> a quinol + oxaloacetate  (intracellular)
   Genes: MetaCyc_GHDB_1244_MONOMER

223. MNXR64189_i, EC 1.3.5.1
   succinate(2-) + L-glutamine residue <-> an ubiquinol + fumarate(2-)  (intracellular)

224. MNXR62271_i, EC 1.1.5.5
   ethanol + L-glutamine residue <-> an ubiquinol + acetaldehyde  (intracellular)
   Genes: MetaCyc_GHDB_2202_MONOMER

225. MNXR63948_i, EC 1.3.5.2, 1.3.99.11
   (S)-dihydroorotate + L-glutamine residue <-> an ubiquinol + orotate  (intracellular)
   Genes: MetaCyc_GHDB_736_MONOMER or MetaCyc_GHDB_994_MONOMER

226. MNXR63900_i, EC 1.1.5.3
   L-glutamine residue + sn-glycerol 3-phosphate(2-) <-> an ubiquinol + glycerone phosphate  (intracellular)
   Genes: MetaCyc_GHDB_2133_MONOMER or MetaCyc_GHDB_2225_MONOMER

227. MNXR21689_i
   fluoroacetaldehyde + glycerone phosphate <-> 5-fluoro-5-deoxy-d-ribulose-1-phosphate  (intracellular)

228. MNXR21688_i, EC 5.3.1.-
   5-fluoro-5-deoxy-D-ribose-1-phosphate <-> 5-fluoro-5-deoxy-d-ribulose-1-phosphate  (intracellular)

229. Phosphoenolpyruvate:glycerone phosphotransferase, EC 2.7.1.121
   pyruvate + glycerone phosphate <-> glycerone + phosphoenolpyruvate  (intracellular)
   Genes: MetaCyc_GHDB_1204_MONOMER

230. MNXR55516_i, EC 1.1.5.3, 1.1.99.5
   Ubiquinone-8 + sn-glycerol 3-phosphate(2-) <-> ubiquinol-8 + glycerone phosphate  (intracellular)
   Genes: MetaCyc_GHDB_2133_MONOMER or MetaCyc_GHDB_2225_MONOMER

231. MNXR49865_i, EC 1.1.5.3
   glycerone phosphate + an electron-transfer-related quinol <-> an electron-transfer-related quinone + sn-glycerol 3-phosphate(2-)  (intracellular)
   Genes: MetaCyc_GHDB_2133_MONOMER or MetaCyc_GHDB_2225_MONOMER

232. MNXR63856_i
   sn-glycerol 1-phosphate(2-) + a diacylglycerol prolipoprotein <-> a prolipoprotein + sn-glycerol 3-phosphate(2-)  (intracellular)
   Genes: MetaCyc_GHDB_1441_MONOMER

233. fluoroacetaldehyde:L-threonine aldehydetransferase, EC 2.2.1.8
   4-fluoro-L-threonine zwitterion + acetaldehyde <-> L-threonine zwitterion + fluoroacetaldehyde  (intracellular)

234. pyruvate carboxy-lyase (acetaldehyde-forming), EC 4.1.1.1, 4.1.1.7, 4.1.1.72, 4.1.1.74, 4.1.1.82
   H(+) + pyruvate <-> CO(2) + acetaldehyde  (intracellular)
   Genes: MetaCyc_GHDB_1253_MONOMER or MetaCyc_GHDB_1254_MONOMER

235. MNXR63891_i, EC 4.1.2.5
   2-amino-3-hydroxybutanoic acid <-> glycine + acetaldehyde  (intracellular)
   Genes: MetaCyc_GHDB_1172_MONOMER

236. MNXR3069_i, EC 1.1.1.42
   D-threo-isocitrate(3-) + NADP(+) <-> CO(2) + 2-oxoglutarate + NADPH  (intracellular)
   Genes: MetaCyc_GHDB_1279_MONOMER

237. MNXR61606_i, EC 2.6.1.57
   2-oxoglutarate + aromatic amino acid <-> L-glutamate + an aromatic oxo-acid  (intracellular)
   Genes: MetaCyc_GHDB_86_MONOMER or MetaCyc_GHDB_1564_MONOMER or MetaCyc_GHDB_2003_MONOMER

238. MNXR63001_i
   L-glutamate + N-acetylglutaminylglutamine amide <-> L-glutamine zwitterion + N-acetylglutaminylglutamine  (intracellular)
   Genes: MetaCyc_GHDB_1101_MONOMER or MetaCyc_GHDB_1493_MONOMER or MetaCyc_GHDB_1608_MONOMER or MetaCyc_GHDB_2114_MONOMER

239. MNXR37935_i, EC 6.3.2.17
   a 5,10-methylene-tetrahydrofolate + ATP + L-glutamate <-> a 5,10-methylene-tetrahydrofolate + ADP + phosphate  (intracellular)
   Genes: MetaCyc_GHDB_245_MONOMER or MetaCyc_GHDB_336_MONOMER

240. MNXR37110_i, EC 6.3.2.17
   ATP + an N10-formyl-tetrahydrofolate + L-glutamate <-> ADP + an N10-formyl-tetrahydrofolate + phosphate  (intracellular)
   Genes: MetaCyc_GHDB_245_MONOMER or MetaCyc_GHDB_336_MONOMER

241. MNXR22733_i, EC 3.5.4.9
   5,10-methenyl-tetrahydropteroyl-[γ-Glu](n) + H2O <-> an N10-formyl-tetrahydrofolate  (intracellular)
   Genes: MetaCyc_GHDB_793_MONOMER

242. MNXR22734_i, EC 6.3.4.3
   ADP + an N10-formyl-tetrahydrofolate + phosphate <-> a tetrahydrofolate-glutamate + ATP + formate  (intracellular)
   Genes: MetaCyc_GHDB_1252_MONOMER

243. MNXR19949_i, EC 3.5.1.27
   an N-formyl-L-methionyl-tRNAmet + H2O <-> a L-methionylaminoacyl-tRNA + formate  (intracellular)
   Genes: MetaCyc_GHDB_1482_MONOMER or MetaCyc_GHDB_1570_MONOMER

244. GTP 7,8-8,9-dihydrolase, EC 3.5.4.16
   H2O + GTP <-> H(+) + formate + 7,8-dihydroneopterin 3'-triphosphate(4-)  (intracellular)
   Genes: MetaCyc_GHDB_337_MONOMER

245. MNXR37108_i, EC 6.3.2.17
   a tetrahydrofolate-glutamate + ATP + L-glutamate <-> a tetrahydrofolate-glutamate + ADP + phosphate  (intracellular)
   Genes: MetaCyc_GHDB_245_MONOMER or MetaCyc_GHDB_336_MONOMER

246. MNXR3068_i, EC 1.1.1.286, 1.1.1.41
   D-threo-isocitrate(3-) + NAD(+) <-> NADH(2-) + CO(2) + 2-oxoglutarate  (intracellular)
   Genes: MetaCyc_GHDB_1279_MONOMER

247. MNXR61463_i, EC 1.2.4.4
   H(+) + 3-methyl-2-oxobutanoate + an [apo BCAA dehydrogenase E2 protein] N6-lipoyl-L-lysine <-> an [apo BCAA dehydrogenase E2 protein] N6-S-[2-methylpropanoyl]dihydrolipoyl-L-lysine + CO(2)  (intracellular)

248. MNXR19382_i, EC 2.3.1.168
   isobutyryl-CoA + an [apo BCAA dehydrogenase E2 protein] N6-dihydrolipoyl-L-lysine <-> an [apo BCAA dehydrogenase E2 protein] N6-S-[2-methylpropanoyl]dihydrolipoyl-L-lysine + CoA  (intracellular)

249. 3-methyl-2-oxobutanoate:NAD+ oxidoreductase (CoA-mehtylpropanoylating), EC 1.2.1.25
   CoA + 3-methyl-2-oxobutanoate + NAD(+) <-> NADH(2-) + CO(2) + isobutyryl-CoA  (intracellular)
   Genes: MetaCyc_GHDB_1049_MONOMER

250. MNXR62024_i, EC 1.3.8.-
   H(+) + isobutyryl-CoA + FAD <-> H(+) + FADH2 + methylacrylyl-CoA  (intracellular)

251. MNXR62029_i, EC 4.2.1.17
   H2O + methylacrylyl-CoA <-> 3-hydroxy-2-methylpropanoyl-CoA(4-)  (intracellular)
   Genes: MetaCyc_GHDB_432_MONOMER

252. 3-Hydroxy-2-methylpropanoyl-CoA hydrolase, EC 3.1.2.4
   H(+) + CoA + 3-hydroxy-2-isobutyrate <-> 3-hydroxy-2-methylpropanoyl-CoA(4-) + H2O  (intracellular)
   Genes: MetaCyc_GHDB_432_MONOMER

253. MNXR5767_i, EC 1.1.1.-, 1.1.1.41
   H(+) + NADH(2-) + oxalatosuccinate(3-) <-> D-threo-isocitrate(3-) + NAD(+)  (intracellular)
   Genes: MetaCyc_GHDB_1279_MONOMER

254. MNXR444_i, EC 4.2.1.3
   H2O + cis-aconitate(3-) <-> D-threo-isocitrate(3-)  (intracellular)

255. MNXR5632_i, EC 1.1.1.-, 1.1.1.42
   H(+) + oxalatosuccinate(3-) + NADPH <-> D-threo-isocitrate(3-) + NADP(+)  (intracellular)
   Genes: MetaCyc_GHDB_1279_MONOMER

256. MNXR63954_i, EC 1.16.1.9
   H(+) + 2 iron chelate + NADPH <-> 2 Fe(2+) + NADP(+) + 2 a siderophore  (intracellular)
   Genes: MetaCyc_GHDB_592_MONOMER

257. MNXR37188_i, EC 1.1.1.57
   H(+) + NADH(2-) + keto-D-fructuronate <-> D-mannonate + NAD(+)  (intracellular)

258. MNXR22918_i, EC 1.8.1.4
   H(+) + NADH(2-) + an [apo BCAA dehydrogenase E2 protein] N6-lipoyl-L-lysine <-> an [apo BCAA dehydrogenase E2 protein] N6-dihydrolipoyl-L-lysine + NAD(+)  (intracellular)

259. MNXR21100_i, EC 1.1.1.1
   H(+) + NADH(2-) + 3-methoxy-4-hydroxyphenylglycolaldehyde <-> 3-methoxy-4-hydroxyphenylglycol + NAD(+)  (intracellular)
   Genes: MetaCyc_GHDB_2202_MONOMER

260. RXN0-7024
   (-)-ureidoglycolate + NAD(+) <-> oxalurate + NADH(2-) + H(+)  (intracellular)

261. MNXR22914_i, EC 1.1.1.1
   H(+) + NADH(2-) + 3-methylthiopropanal <-> 3-methylthiopropanol + NAD(+)  (intracellular)
   Genes: MetaCyc_GHDB_2202_MONOMER

262. Secondary_alcohol:NAD+ oxidoreductase, EC 1.1.1.1, 1.1.1.-
   H(+) + NADH(2-) + ketone <-> a secondary alcohol + NAD(+)  (intracellular)
   Genes: MetaCyc_GHDB_2202_MONOMER

263. RXN66-478
   phytol + NAD(+) <-> phytenal: C20H38O + NADH(2-) + H(+)  (intracellular)
   Genes: MetaCyc_GHDB_2202_MONOMER

264. 3-Methylbutanol:NAD(P) oxidoreductase, EC 1.1.1.1, 1.1.1.265
   H(+) + NADH(2-) + 3-methylbutanal <-> isoamylol + NAD(+)  (intracellular)
   Genes: MetaCyc_GHDB_2202_MONOMER

265. MNXR22689_i, EC 1.1.1.1
   H(+) + NADH(2-) + 3-indoleglycolaldehyde <-> NAD(+) + indole-3-glycol  (intracellular)
   Genes: MetaCyc_GHDB_2202_MONOMER

266. MNXR22908_i, EC 1.1.1.1
   H(+) + NADH(2-) + 2-methylbutanal <-> 2-methylbutan-1-ol + NAD(+)  (intracellular)
   Genes: MetaCyc_GHDB_2202_MONOMER

267. MNXR22505_i, EC 4.3.2.1
   L-canavanine + fumarate(2-) <-> canavaninosuccinate  (intracellular)
   Genes: MetaCyc_GHDB_157_MONOMER

268. MNXR61999_i, EC 1.1.2.3
   (S)-lactate + 2 ferricytochrome c <-> 2 a reduced c-type cytochrome + pyruvate  (intracellular)
   Genes: MetaCyc_GHDB_410_MONOMER or MetaCyc_GHDB_688_MONOMER or MetaCyc_GHDB_690_MONOMER

269. MNXR61920_i, EC 1.1.2.4
   2 H(+) + 2 a reduced c-type cytochrome + pyruvate <-> 2 ferricytochrome c + (R)-lactate  (intracellular)
   Genes: MetaCyc_GHDB_1244_MONOMER

270. MNXR61854_i, EC 4.1.3.3
   pyruvate + N-acetyl-alpha-D-mannosamine <-> N-acetylneuraminate  (intracellular)
   Genes: MetaCyc_GHDB_1181_MONOMER or MetaCyc_GHDB_1355_MONOMER or MetaCyc_GHDB_1678_MONOMER

271. MNXR61700_i, EC 3.2.1.18
   H2O + a sialyloligosaccharide <-> an oligosaccharide + N-acetylneuraminate  (intracellular)
   Genes: MetaCyc_GHDB_1352_MONOMER or MetaCyc_GHDB_1689_MONOMER or MetaCyc_GHDB_1692_MONOMER or MetaCyc_GHDB_1697_MONOMER

272. MNXR61709_i, EC 3.2.1.44
   an oligosaccharide + a fucose + a fucose sulfate <-> a fucoidan + H2O  (intracellular)
   Genes: MetaCyc_GHDB_2192_MONOMER

273. MNXR57101_i, EC 2.7.6.2
   H(+) + AMP + Thiamine diphosphate <-> ATP + thiamine(1+)  (intracellular)
   Genes: MetaCyc_GHDB_1989_MONOMER

274. MNXR36854_i, EC 3.1.2.14
   H2O + an oleoyl-[acp] <-> oleate + holo-[acyl-carrier protein]  (intracellular)

275. MNXR38007_i, EC 2.3.1.51
   1-palmitoyl-sn-glycerol 3-phosphate + a palmitoyl-[acp] <-> dipalmitoyl phosphatidate + holo-[acyl-carrier protein]  (intracellular)

276. MNXR63809_i, EC 2.3.1.-
   holo-[acyl-carrier protein] + malonyl-CoA <-> CoA + a malonate decarboxylase (malonyl form)  (intracellular)
   Genes: MetaCyc_GHDB_437_MONOMER

277. MNXR36760_i, EC 1.3.8.5
   an oxidized electron-transfer flavoprotein + 2-methylbutanoyl-CoA <-> a reduced electron-transfer flavoprotein + 2-methylbut-2-enoyl-CoA  (intracellular)

278. MNXR20180_i, EC 1.3.8.1
   crotonoyl-CoA(4-) + a reduced electron-transfer flavoprotein <-> an oxidized electron-transfer flavoprotein + butanoyl-CoA  (intracellular)

279. MNXR61623_i, EC 2.8.3.9
   acetoacetate + butanoyl-CoA <-> butyrate + acetoacetyl-CoA  (intracellular)

280. R09093
   (6R)-5,10-methylenetetrahydrofolate + H2O <-> formaldehyde + (6S)-5,6,7,8-tetrahydrofolate  (intracellular)

281. MNXR62026_i, EC 2.1.2.9
   (6S)-5,6,7,8-tetrahydrofolate + N-formylmethionyl-tRNA(fMet) <-> 10-formyltetrahydrofolate(2-) + L-methionyl-tRNA(fMet)  (intracellular)
   Genes: MetaCyc_GHDB_1737_MONOMER

282. MNXR1632_i, EC 2.1.1.64
   H(+) + S-adenosyl-L-homocysteine + ubiquinol-8 <-> S-adenosyl-L-methionine + 3-demethylubiquinol-8  (intracellular)

283. S-adenosyl-L-methionine:tRNA 5-methylaminomethyl-2-thiouridine methyltransferase, EC 2.1.1.61
   H(+) + S-adenosyl-L-homocysteine + tRNA containing 5-methylaminomethyl-2-thiouridylate <-> S-adenosyl-L-methionine + a tRNA containing 5-aminomethyl-2-thiouridine  (intracellular)
   Genes: MetaCyc_GHDB_174_MONOMER

284. MNXR61739_i, EC 3.4.11.1, 3.4.11.14, 3.4.11.16, 3.4.11.9, 3.4.16.5, 3.4.17.1, 3.4.17.18, 3.4.17.19
   H2O + a peptide <-> an L-amino acid + a peptide  (intracellular)
   Genes: MetaCyc_GHDB_239_MONOMER or MetaCyc_GHDB_1609_MONOMER or MetaCyc_GHDB_324_MONOMER or MetaCyc_GHDB_327_MONOMER

285. MNXR61741_i, EC 3.4.11.-, 3.4.11.13, 3.4.11.22, 3.4.11.23
   H2O + protein polypeptide chain <-> an L-amino acid + a peptide  (intracellular)
   Genes: MetaCyc_GHDB_327_MONOMER

286. MNXR61767_i, EC 3.4.19.3, 3.4.19.6
   H2O + a 5-oxoprolyl-peptide <-> a peptide + 5-oxo-L-prolinate  (intracellular)
   Genes: MetaCyc_GHDB_827_MONOMER or MetaCyc_GHDB_2084_MONOMER

287. MNXR61742_i, EC 3.4.11.15, 3.4.11.20, 3.4.11.21, 3.4.11.3, 3.4.11.6, 3.4.18.1, 3.4.21.-, 3.4.21.1, 3.4.21.10, 3.4.21.100, 3.4.21.102, 3.4.21.103, 3.4.21.106, 3.4.21.107, 3.4.21.108, 3.4.21.109, 3.4.21.112, 3.4.21.117, 3.4.21.118, 3.4.21.12, 3.4.21.19, 3.4.21.2, 3.4.21.20, 3.4.21.25, 3.4.21.26, 3.4.21.3, 3.4.21.34, 3.4.21.35, 3.4.21.36, 3.4.21.37, 3.4.21.39, 3.4.21.4, 3.4.21.48, 3.4.21.49, 3.4.21.50, 3.4.21.53, 3.4.21.57, 3.4.21.59, 3.4.21.61, 3.4.21.62, 3.4.21.63, 3.4.21.64, 3.4.21.65, 3.4.21.66, 3.4.21.67, 3.4.21.70, 3.4.21.71, 3.4.21.76, 3.4.21.78, 3.4.21.79, 3.4.21.80, 3.4.21.81, 3.4.21.82, 3.4.21.90, 3.4.21.91, 3.4.21.92, 3.4.21.93, 3.4.21.94, 3.4.21.96, 3.4.21.97, 3.4.21.99, 3.4.22.1, 3.4.22.10, 3.4.22.15, 3.4.22.16, 3.4.22.2, 3.4.22.25, 3.4.22.27, 3.4.22.3, 3.4.22.30, 3.4.22.31, 3.4.22.32, 3.4.22.33, 3.4.22.34, 3.4.22.35, 3.4.22.37, 3.4.22.38, 3.4.22.39, 3.4.22.41, 3.4.22.42, 3.4.22.43, 3.4.22.44, 3.4.22.46, 3.4.22.47, 3.4.22.48, 3.4.22.50, 3.4.22.51, 3.4.22.52, 3.4.22.6, 3.4.22.67, 3.4.22.7, 3.4.22.8, 3.4.23.1, 3.4.23.12, 3.4.23.16, 3.4.23.18, 3.4.23.19, 3.4.23.2, 3.4.23.20, 3.4.23.21, 3.4.23.22, 3.4.23.23, 3.4.23.24, 3.4.23.25, 3.4.23.26, 3.4.23.28, 3.4.23.29, 3.4.23.3, 3.4.23.30, 3.4.23.31, 3.4.23.32, 3.4.23.34, 3.4.23.40, 3.4.23.41, 3.4.23.42, 3.4.23.44, 3.4.23.47, 3.4.23.49, 3.4.23.5, 3.4.24.1, 3.4.24.11, 3.4.24.12, 3.4.24.15, 3.4.24.17, 3.4.24.18, 3.4.24.20, 3.4.24.21, 3.4.24.22, 3.4.24.23, 3.4.24.24, 3.4.24.25, 3.4.24.26, 3.4.24.27, 3.4.24.28, 3.4.24.29, 3.4.24.30, 3.4.24.31, 3.4.24.33, 3.4.24.34, 3.4.24.35, 3.4.24.36, 3.4.24.37, 3.4.24.38, 3.4.24.39, 3.4.24.40, 3.4.24.41, 3.4.24.42, 3.4.24.43, 3.4.24.44, 3.4.24.45, 3.4.24.46, 3.4.24.47, 3.4.24.48, 3.4.24.49, 3.4.24.50, 3.4.24.51, 3.4.24.52, 3.4.24.53, 3.4.24.54, 3.4.24.6, 3.4.24.60, 3.4.24.61, 3.4.24.62, 3.4.24.63, 3.4.24.65, 3.4.24.66, 3.4.24.67, 3.4.24.69, 3.4.24.72, 3.4.24.73, 3.4.24.74, 3.4.24.78, 3.4.24.81, 3.4.24.83, 3.4.24.85, 3.4.25.1, 5.3.4.1
   protein polypeptide chain <-> a peptide  (intracellular)
   Genes: MetaCyc_GHDB_720_MONOMER

288. MNXR61783_i, EC 3.4.21.83, 3.4.24.16, 3.4.24.70
   oligopeptide <-> a peptide  (intracellular)
   Genes: MetaCyc_GHDB_1372_MONOMER

289. MNXR61786_i, EC 3.4.21.89
   H2O + a peptide with a leader sequence <-> a leader sequence + a peptide  (intracellular)
   Genes: MetaCyc_GHDB_421_MONOMER

290. MNXR61934_i, EC 3.1.1.6
   H2O + 13-[O(2')-β-D-glucopyranosyl-β-D-glucopyranosyloxy]docosanoate O(6'')-acetate <-> H(+) + acetate + 13-[O(2')-β-D-glucopyranosyl-β-D-glucopyranosyloxy]docosanoate  (intracellular)
   Genes: MetaCyc_GHDB_1700_MONOMER

291. RXN-13889
   a sophorosyloxyfatty acid 6',6''-diacetate: + H2O <-> a sophorosyloxyfatty acid O(6'')-acetate: + acetate + H(+)  (intracellular)
   Genes: MetaCyc_GHDB_1700_MONOMER

292. MNXR61935_i, EC 3.1.1.6
   H2O + 13-sophorosyloxydocosanoate 6',6''-diacetate <-> H(+) + acetate + 13-[O(2')-β-D-glucopyranosyl-β-D-glucopyranosyloxy]docosanoate O(6'')-acetate  (intracellular)

293. RXN-13890
   a sophorosyloxyfatty acid O(6'')-acetate: + H2O <-> a sophorosyloxyfatty acid: + acetate + H(+)  (intracellular)
   Genes: MetaCyc_GHDB_1700_MONOMER

294. 3-isopropylmalate dehydratase, EC 4.2.1.33
   (2S)-2-isopropylmalate(2-) <-> (2R,3S)-3-isopropylmalate(2-)  (intracellular)
   Genes: SPAP_1279 or MetaCyc_GHDB_1277_MONOMER

295. MNXR34830_i
   H(+) + ADP + sphingosine-1-phosphate <-> sphingosine(1+) + ATP  (intracellular)
   Genes: MetaCyc_GHDB_1147_MONOMER

296. MNXR63873_i, EC 2.7.7.-
   single-stranded DNA <-> a short RNA Segment  (intracellular)
   Genes: MetaCyc_GHDB_1119_MONOMER

297. MNXR20567_i, EC 2.7.1.59
   H(+) + N-acetyl-D-glucosamine 6-phosphate + ADP <-> N-acetyl-beta-D-glucosamine + ATP  (intracellular)
   Genes: MetaCyc_GHDB_656_MONOMER

298. MNXR61684_i, EC 3.2.1.127
   alpha-L-fucopyranose + fragments of immunoglobuline G glycopeptide <-> an immunoglobulin G glycopeptide + H2O  (intracellular)
   Genes: MetaCyc_GHDB_2192_MONOMER